Reactions with no subsystem in an organism or community that the file does not name (part 2 of 23)
Subsystem of HMR_ecModel (SysBioChalmers/EnzymeConstrained_humanModels), a genome-scale metabolic model of an organism or community that the file does not name. It holds 7571 reactions and 3280 genes.

- 6.94444e-05 prot_P19801 + pmet_HMR_6932 → H2O2 + NH3 + spermine monoaldehyde in the extracellular. (No1), no gene assigned.
- H2O + O2 + spermine monoaldehyde → pmet_HMR_6935 in the extracellular. (arm), no gene assigned.
- 6.94444e-05 prot_P19801 + pmet_HMR_6935 → H2O2 + NH3 + spermine dialdehyde in the extracellular. (No1), no gene assigned.
- 2.52525e-06 prot_Q16853 + pmet_HMR_6935 → H2O2 + NH3 + spermine dialdehyde in the extracellular. (No2), no gene assigned.
- 2.52525e-06 prot_O75106 + pmet_HMR_6935 → H2O2 + NH3 + spermine dialdehyde in the extracellular. (No3), no gene assigned.
- 2.52525e-06 prot_Q16853 + pmet_HMR_6932 → H2O2 + NH3 + spermine monoaldehyde in the extracellular. (No2), no gene assigned.
- 2.52525e-06 prot_O75106 + pmet_HMR_6932 → H2O2 + NH3 + spermine monoaldehyde in the extracellular. (No3), no gene assigned.
- H2O + O2 + spermine → pmet_HMR_6933 in the peroxisome. (arm), no gene assigned.
- H2O + O2 + spermine monoaldehyde → pmet_HMR_6934 in the cytosol. (arm), no gene assigned.
- H2O + O2 + spermine monoaldehyde → pmet_HMR_6936 in the peroxisome. (arm), no gene assigned.
- CoA + N1-acetylspermidine → pmet_HMR_6938 in the cytosol. (arm), no gene assigned.
- CoA + N1-acetylspermidine → pmet_HMR_6939 in the peroxisome. (arm), no gene assigned.
- H2O + O2 + spermidine → pmet_HMR_6941 in the cytosol. (arm), no gene assigned.
- H2O + O2 + spermidine → pmet_HMR_6942 in the extracellular. (arm), no gene assigned.
- 2.47574e-08 prot_P19801 + pmet_HMR_6942 → H2O2 + NH3 + spermidine monoaldehyde 1 in the extracellular. (No1), no gene assigned.
- H2O + O2 + spermidine monoaldehyde 1 → pmet_HMR_6948 in the extracellular. (arm), no gene assigned.
- 6.94444e-05 prot_P19801 + pmet_HMR_6948 → H2O2 + NH3 + spermidine dialdehyde in the extracellular. (No1), no gene assigned.
- 2.52525e-06 prot_Q16853 + pmet_HMR_6948 → H2O2 + NH3 + spermidine dialdehyde in the extracellular. (No2), no gene assigned.
- 2.52525e-06 prot_O75106 + pmet_HMR_6948 → H2O2 + NH3 + spermidine dialdehyde in the extracellular. (No3), no gene assigned.
- 2.52525e-06 prot_Q16853 + pmet_HMR_6942 → H2O2 + NH3 + spermidine monoaldehyde 1 in the extracellular. (No2), no gene assigned.
- 2.52525e-06 prot_O75106 + pmet_HMR_6942 → H2O2 + NH3 + spermidine monoaldehyde 1 in the extracellular. (No3), no gene assigned.
- H2O + O2 + spermidine → pmet_HMR_6943 in the peroxisome. (arm), no gene assigned.
- H2O + O2 + spermidine → pmet_HMR_6944 in the cytosol. (arm), no gene assigned.
- H2O + O2 + spermidine → pmet_HMR_6945 in the extracellular. (arm), no gene assigned.
- 2.47574e-08 prot_P19801 + pmet_HMR_6945 → H2O2 + NH3 + spermidine monoaldehyde 2 in the extracellular. (No1), no gene assigned.
- H2O + O2 + spermidine monoaldehyde 2 → pmet_HMR_6951 in the extracellular. (arm), no gene assigned.
- 6.94444e-05 prot_P19801 + pmet_HMR_6951 → H2O2 + NH3 + spermidine dialdehyde in the extracellular. (No1), no gene assigned.
- 2.52525e-06 prot_Q16853 + pmet_HMR_6951 → H2O2 + NH3 + spermidine dialdehyde in the extracellular. (No2), no gene assigned.
- 2.52525e-06 prot_O75106 + pmet_HMR_6951 → H2O2 + NH3 + spermidine dialdehyde in the extracellular. (No3), no gene assigned.
- 2.52525e-06 prot_Q16853 + pmet_HMR_6945 → H2O2 + NH3 + spermidine monoaldehyde 2 in the extracellular. (No2), no gene assigned.
- 2.52525e-06 prot_O75106 + pmet_HMR_6945 → H2O2 + NH3 + spermidine monoaldehyde 2 in the extracellular. (No3), no gene assigned.
- H2O + O2 + spermidine → pmet_HMR_6946 in the peroxisome. (arm), no gene assigned.
- H2O + O2 + spermidine monoaldehyde 1 → pmet_HMR_6947 in the cytosol. (arm), no gene assigned.
- H2O + O2 + spermidine monoaldehyde 1 → pmet_HMR_6949 in the peroxisome. (arm), no gene assigned.
- H2O + O2 + spermidine monoaldehyde 2 → pmet_HMR_6950 in the cytosol. (arm), no gene assigned.
- H2O + O2 + spermidine monoaldehyde 2 → pmet_HMR_6952 in the peroxisome. (arm), no gene assigned.
- H2O + NAD+ + spermidine monoaldehyde 1 → pmet_HMR_6953 in the cytosol. (arm), no gene assigned.
- H2O + NAD+ + spermidine monoaldehyde 2 → pmet_HMR_6954 in the cytosol. (arm), no gene assigned.
- H2O + N1-acetylspermine + O2 → pmet_HMR_6958 in the cytosol. (arm), no gene assigned.
- H2O + N1-acetylspermine + O2 → pmet_HMR_6959 in the peroxisome. (arm), no gene assigned.
- H2O + N1-acetylspermidine + O2 → pmet_HMR_6961 in the cytosol. (arm), no gene assigned.
- H2O + N1-acetylspermidine + O2 → pmet_HMR_6962 in the peroxisome. (arm), no gene assigned.
- H2O + N1,N12-diacetylspermine + O2 → pmet_HMR_6963 in the cytosol. (arm), no gene assigned.
- H2O + N1,N12-diacetylspermine + O2 → pmet_HMR_6964 in the peroxisome. (arm), no gene assigned.
- H+ + NADH + spermic acid 1 → pmet_HMR_6973 in the cytosol. (arm), no gene assigned.
- arginine + H2O → pmet_HMR_8426 in the mitochondria. (arm), no gene assigned.
- ADP + creatine-phosphate + 2 H+ → pmet_HMR_8427 in the mitochondria. (arm), no gene assigned.
- H2O + N-acetylputrescine + O2 → pmet_HMR_8604 in the cytosol. (arm), no gene assigned.
- H2O + N4-acetylaminobutanal + NAD+ → pmet_HMR_8605 in the cytosol. (arm), no gene assigned.
- H2O + O2 + putrescine → pmet_HMR_8606 in the cytosol. (arm), no gene assigned.
- 1-pyrroline-5-carboxylate + H+ + NADPH → pmet_HMR_8609 in the mitochondria. (arm), no gene assigned.
- FAD + proline → pmet_HMR_8611 in the mitochondria. (arm), no gene assigned.
- H2O + NAD+ + succinate semialdehyde → pmet_HMR_4285 in the mitochondria. (arm), no gene assigned.
- CoA + isobutyrylglycine → pmet_HMR_3750 in the mitochondria. (arm), no gene assigned.
- CoA + isovalerylglycine → pmet_HMR_3771 in the mitochondria. (arm), no gene assigned.
- 3-methylcrotonoylglycine + CoA → pmet_HMR_3772 in the mitochondria. (arm), no gene assigned.
- 2-methylbutyryl-CoA + glycine → pmet_HMR_3782 in the mitochondria. (arm), no gene assigned.
- 3-phospho-D-glycerate + NAD+ → pmet_HMR_3839 in the cytosol. (arm), no gene assigned.
- 3-phosphoserine + H2O → pmet_HMR_3843 in the cytosol. (arm), no gene assigned.
- H2O + O2 + sarcosine → pmet_HMR_3849 in the peroxisome. (arm), no gene assigned.
- 2-amino-3-oxoadipate + CoA → pmet_HMR_3939 in the mitochondria. (arm), no gene assigned.
- dehydroalanine + H2O → pmet_HMR_3974 in the cytosol. (arm), no gene assigned.
- ATP + creatine → pmet_HMR_4584 in the cytosol. (arm), no gene assigned.
- betaine + homocysteine → pmet_HMR_4699 in the cytosol. (arm), no gene assigned.
- formaldehyde + H+ + NADPH + sarcosine → pmet_HMR_4700 in the cytosol. (arm), no gene assigned.
- glycine + succinyl-CoA → pmet_HMR_4742 in the mitochondria. (arm), no gene assigned.
- alanine + glyoxalate → pmet_HMR_4788 in the mitochondria. (arm), no gene assigned.
- H+ + lipoamide + NADH → pmet_HMR_6409 in the mitochondria. (arm), no gene assigned.
- glycolate + O2 → pmet_HMR_7703 in the cytosol. (arm), no gene assigned.
- glycine + lipoamide → pmet_HMR_8433 in the mitochondria. (arm), no gene assigned.
- S-aminomethyldihydrolipoamide + THF → pmet_HMR_8434 in the mitochondria. (arm), no gene assigned.
- glycine + lipoylprotein → pmet_HMR_8435 in the mitochondria. (arm), no gene assigned.
- S-aminomethyldihydrolipoylprotein + THF → pmet_HMR_8436 in the mitochondria. (arm), no gene assigned.
- H+ + lipoylprotein + NADH → pmet_HMR_8437 in the mitochondria. (arm), no gene assigned.
- acetylcarnosine + CoA → pmet_HMR_4426 in the cytosol. (arm), no gene assigned.
- H2O + N-methylhistamine + O2 → pmet_HMR_4430 in the cytosol. (arm), no gene assigned.
- H2O + methylimidazole-acetaldehyde + NAD+ → pmet_HMR_4431 in the cytosol. (arm), no gene assigned.
- 2 H+ + H2O + S-[2-carboxy-1-(1H-imidazol-4-yl)ethyl]glutathione → pmet_HMR_5336 in the cytosol. (arm), no gene assigned.
- GSH + urocanate → pmet_HMR_5337 in the cytosol. (arm), no gene assigned.
- H2O + N-acetyl-S-[2-carboxy-1-(1H-imidazol-4-yl)ethyl]-L-cysteine → pmet_HMR_5339 in the cytosol. (arm), no gene assigned.
- H+ + H2O + S-[2-carboxy-1-(1H-imidazol-4-yl)ethyl]-L-cysteine → pmet_HMR_5340 in the cytosol. (arm), no gene assigned.
- H2O + histamine + O2 → pmet_HMR_8783 in the cytosol. (arm), no gene assigned.
- H2O + imidazole-4-acetaldehyde + NAD+ → pmet_HMR_8784 in the cytosol. (arm), no gene assigned.
- H2O + imidazole-4-acetaldehyde + NAD+ → pmet_HMR_8786 in the mitochondria. (arm), no gene assigned.
- 2-oxoadipate + CoA + NAD+ → pmet_HMR_4239 in the mitochondria. (arm), no gene assigned.
- histone-N6-methyl-L-lysine + SAH → pmet_HMR_4241 in the nucleus. (arm), no gene assigned.
- 2-oxoadipate + lipoamide → pmet_HMR_4599 in the mitochondria. (arm), no gene assigned.
- H2O + NAD+ + saccharopine → pmet_HMR_4667 in the mitochondria. (arm), no gene assigned.
- 1-piperideine-6-carboxylate + H2O → pmet_HMR_4740 in the cytosol. (arm), no gene assigned.
- [protein]-L-lysine + SAM → pmet_HMR_6975 in the cytosol. (arm), no gene assigned.
- [protein]-N6-methyl-L-lysine + SAM → pmet_HMR_6976 in the cytosol. (arm), no gene assigned.
- [protein]-N6,N6-dimethyl-L-lysine + H+ + SAM → pmet_HMR_6977 in the cytosol. (arm), no gene assigned.
- [protein]-N6,N6,N6-trimethyl-L-lysine + H2O → pmet_HMR_6978 in the cytosol. (arm), no gene assigned.
- [protein]-L-lysine + AKG + 2 H+ + O2 → pmet_HMR_6983 in the cytosol. (arm), no gene assigned.
- procollagen-5-hydroxy-L-lysine + UDP-galactose → pmet_HMR_6984 in the cytosol. (arm), no gene assigned.
- [protein]-L-lysine + SAM → pmet_HMR_8025 in the nucleus. (arm), no gene assigned.
- histone-N6-methyl-L-lysine + SAM → pmet_HMR_8026 in the nucleus. (arm), no gene assigned.
- [protein]-N6,N6-dimethyl-L-lysine + SAM → pmet_HMR_8027 in the nucleus. (arm), no gene assigned.
- [protein]-N6,N6,N6-trimethyl-L-lysine + H2O → pmet_HMR_8029 in the endoplasmic reticulum. (arm), no gene assigned.
- crotonyl-CoA + H2O → pmet_HMR_3164 in the mitochondria. (arm), no gene assigned.
- (S)-3-hydroxybutyryl-CoA + NAD+ → pmet_HMR_3166 in the mitochondria. (arm), no gene assigned.
- 3-hydroxykynurenamine + O2 → pmet_HMR_8092 in the cytosol. (arm), no gene assigned.
- H2O + indole-3-acetaldehyde + NAD+ → pmet_HMR_8563 in the mitochondria. (arm), no gene assigned.
- AKG + kynurenine → pmet_HMR_8564 in the cytosol. (arm), no gene assigned.
- H+ + melatonin + NADPH + O2 → pmet_HMR_8566 in the cytosol. (arm), no gene assigned.
- H2O + O2 + phenethylamine → pmet_HMR_4682 in the cytosol. (arm), no gene assigned.
- H2O + NAD+ + phenylacetaldehyde → pmet_HMR_4683 in the cytosol. (arm), no gene assigned.
- H2O + NAD+ + phenylacetaldehyde → pmet_HMR_4685 in the mitochondria. (arm), no gene assigned.
- H+ + NADPH + phenylacetate → pmet_HMR_4686 in the cytosol. (arm), no gene assigned.
- H+ + NADPH + phenylacetate → pmet_HMR_4687 in the mitochondria. (arm), no gene assigned.
- dopamine + PAPS → pmet_HMR_7689 in the cytosol. (arm), no gene assigned.
- H+ + NADPH + O2 → pmet_HMR_7701 in the cytosol. (arm), no gene assigned.
- H2O + methylamine + O2 → pmet_HMR_8529 in the cytosol. (arm), no gene assigned.
- formaldehyde + GSH + NAD+ → pmet_HMR_8530 in the cytosol. (arm), no gene assigned.
- PAPS + triiodothyronine → pmet_HMR_8534 in the cytosol. (arm), no gene assigned.
- PAPS + tyramine → pmet_HMR_8535 in the cytosol. (arm), no gene assigned.
- 2-methylacetoacetyl-CoA + CoA → pmet_HMR_3206 in the mitochondria. (arm), no gene assigned.
- ATP + H+ + HCO3- + propanoyl-CoA → pmet_HMR_3208 in the mitochondria. (arm), no gene assigned.
- 3-hydroxyisobutyrate + NAD+ → pmet_HMR_3757 in the mitochondria. (arm), no gene assigned.
- 2-methyl-3-oxopropanoate + H2O + NAD+ → pmet_HMR_4797 in the cytosol. (arm), no gene assigned.
- 2-oxo-3-methylvalerate + lipoamide → pmet_HMR_6419 in the mitochondria. (arm), no gene assigned.
- 4-methyl-2-oxopentanoate + lipoamide → pmet_HMR_6421 in the mitochondria. (arm), no gene assigned.
- 4-methyl-2-oxopentanoate + O2 → pmet_HMR_6924 in the cytosol. (arm), no gene assigned.
- 4-methyl-2-oxopentanoate + H+ + NADH → pmet_HMR_6925 in the cytosol. (arm), no gene assigned.
- 2-methylglutaconyl-CoA + ADP + Pi → pmet_HMR_6926 in the mitochondria. (arm), no gene assigned.
- 2-methylglutaconic acid + CoA → pmet_HMR_6927 in the mitochondria. (arm), no gene assigned.
- CoA + N-arachidonoylglycine → pmet_HMR_3743 in the mitochondria. (arm), no gene assigned.
- 3-hydroxy-L-kynurenine + AKG → pmet_HMR_4244 in the cytosol. (arm), no gene assigned.
- 3-hydroxy-L-kynurenine + AKG → pmet_HMR_4246 in the cytosol. (arm), no gene assigned.
- beta-carboline + SAM → pmet_HMR_6710 in the cytosol. (arm), no gene assigned.
- H2O + O2 + tryptamine → pmet_HMR_6713 in the cytosol. (arm), no gene assigned.
- H2O + indole-3-acetaldehyde + NAD+ → pmet_HMR_6714 in the cytosol. (arm), no gene assigned.
- indoleacetate + SAM → pmet_HMR_6715 in the cytosol. (arm), no gene assigned.
- 5-hydroxy-L-tryptophan + O2 → pmet_HMR_6716 in the cytosol. (arm), no gene assigned.
- 5-hydroxykynurenamine + O2 → pmet_HMR_6719 in the cytosol. (arm), no gene assigned.
- 3-hydroxykynurenine-O-beta-D-glucoside + GSH → pmet_HMR_6723 in the cytosol. (arm), no gene assigned.
- L-dopa + SAM → pmet_HMR_6730 in the cytosol. (arm), no gene assigned.
- salsolinol + SAM → pmet_HMR_6735 in the cytosol. (arm), no gene assigned.
- salsolinol + SAM → pmet_HMR_6736 in the cytosol. (arm), no gene assigned.
- salsolinol + SAM → pmet_HMR_6737 in the cytosol. (arm), no gene assigned.
- salsolinol-1-carboxylate + SAM → pmet_HMR_6739 in the cytosol. (arm), no gene assigned.
- adrenaline + H2O + O2 → pmet_HMR_6745 in the cytosol. (arm), no gene assigned.
- adrenaline + SAM → pmet_HMR_6746 in the cytosol. (arm), no gene assigned.
- H2O + L-metanephrine + O2 → pmet_HMR_6747 in the cytosol. (arm), no gene assigned.
- 3-methoxy-4-hydroxyphenylglycolaldehyde + H2O + NAD+ → pmet_HMR_6748 in the cytosol. (arm), no gene assigned.
- 3-methoxy-4-hydroxyphenylglycolaldehyde + H2O + NADP+ → pmet_HMR_6749 in the cytosol. (arm), no gene assigned.
- noradrenaline + SAM → pmet_HMR_6750 in the cytosol. (arm), no gene assigned.
- H2O + normetanephrine + O2 → pmet_HMR_6751 in the cytosol. (arm), no gene assigned.
- H2O + noradrenaline + O2 → pmet_HMR_6752 in the cytosol. (arm), no gene assigned.
- 3,4-dihydroxymandelaldehyde + H2O + NAD+ → pmet_HMR_6753 in the cytosol. (arm), no gene assigned.
- 3,4-dihydroxymandelaldehyde + H2O + NADP+ → pmet_HMR_6754 in the cytosol. (arm), no gene assigned.
- 3,4-dihydroxymandelate + SAM → pmet_HMR_6755 in the cytosol. (arm), no gene assigned.
- 3,4-dihydroxymandelaldehyde + H+ + NADH → pmet_HMR_6756 in the cytosol. (arm), no gene assigned.
- 3,4-dihydroxyphenylethyleneglycol + SAM → pmet_HMR_6757 in the cytosol. (arm), no gene assigned.
- dopamine + H2O + O2 → pmet_HMR_6758 in the cytosol. (arm), no gene assigned.
- 3,4-dihydroxyphenylacetaldehyde + H2O + NAD+ → pmet_HMR_6760 in the cytosol. (arm), no gene assigned.
- 3,4-dihydroxyphenylacetaldehyde + H2O + NADP+ → pmet_HMR_6761 in the cytosol. (arm), no gene assigned.
- 3,4-dihydroxyphenylacetate + SAM → pmet_HMR_6762 in the cytosol. (arm), no gene assigned.
- dopamine + SAM → pmet_HMR_6763 in the cytosol. (arm), no gene assigned.
- 3-methoxytyramine + H2O + O2 → pmet_HMR_6764 in the cytosol. (arm), no gene assigned.
- 3-methoxy-4-hydroxyphenylacetaldehyde + H2O + NAD+ → pmet_HMR_6766 in the cytosol. (arm), no gene assigned.
- 3-methoxy-4-hydroxyphenylacetaldehyde + H2O + NADP+ → pmet_HMR_6767 in the cytosol. (arm), no gene assigned.
- SAM + tyramine → pmet_HMR_6788 in the cytosol. (arm), no gene assigned.
- H2O + O2 + tyramine → pmet_HMR_6789 in the cytosol. (arm), no gene assigned.
- 4-hydroxyphenylacetaldehyde + H2O + NAD+ → pmet_HMR_6790 in the cytosol. (arm), no gene assigned.
- 4-hydroxyphenylacetaldehyde + H2O + NADP+ → pmet_HMR_6791 in the cytosol. (arm), no gene assigned.
- 3,5,3-triiodo-L-thyronine-beta-D-glucuronoside + UDP → pmet_HMR_6798 in the cytosol. (arm), no gene assigned.
- triiodothyronine + UDP-glucuronate → pmet_HMR_6799 in the endoplasmic reticulum. (arm), no gene assigned.
- 3,5,3,5-tetraiodo-L-thyronine-beta-D-glucuronoside + UDP → pmet_HMR_6800 in the cytosol. (arm), no gene assigned.
- thyroxine + UDP-glucuronate → pmet_HMR_6801 in the endoplasmic reticulum. (arm), no gene assigned.
- dopamine + H2O2 → pmet_HMR_6808 in the cytosol. (arm), no gene assigned.
- 5-S-glutathionyl-dopamine → pmet_HMR_6811 in the cytosol. (arm), no gene assigned.
- dopaminochrome + 2 H+ + H2O → pmet_HMR_6813 in the cytosol. (arm), no gene assigned.
- 5-S-glutathionyl-aminochrome reduced → pmet_HMR_6815 in the cytosol. (arm), no gene assigned.
- 5-S-glutathionyl-adrenochrome hydroquinone → pmet_HMR_6820 in the cytosol. (arm), no gene assigned.
- 5-S-glutathionyl-noradrenochrome hydroquinone → pmet_HMR_6824 in the cytosol. (arm), no gene assigned.
- 3,3-diiodo-L-thyronine + iodide + NADP+ → pmet_HMR_6826 in the cytosol. (arm), no gene assigned.
- 3,3-diiodo-L-thyronine + iodide + NADP+ → pmet_HMR_6827 in the endoplasmic reticulum. (arm), no gene assigned.
- 3,3-diiodo-L-thyronine + UDP-glucuronate → pmet_HMR_6828 in the cytosol. (arm), no gene assigned.
- 3,3-diiodo-L-thyronine + PAPS → pmet_HMR_6829 in the cytosol. (arm), no gene assigned.
- 3,3-diiodo-L-thyronine + UDP-glucuronate → pmet_HMR_6830 in the endoplasmic reticulum. (arm), no gene assigned.
- 3,3-diiodo-L-thyronine + iodide + NADP+ → pmet_HMR_6834 in the cytosol. (arm), no gene assigned.
- 3,3-diiodo-L-thyronine + iodide + NADP+ → pmet_HMR_6835 in the endoplasmic reticulum. (arm), no gene assigned.
- 3,3,5-triiodo-L-thyronine-beta-D-glucuronoside + UDP → pmet_HMR_6836 in the cytosol. (arm), no gene assigned.
- reverse triiodthyronine + UDP-glucuronate → pmet_HMR_6837 in the endoplasmic reticulum. (arm), no gene assigned.
- PAPS + reverse triiodthyronine → pmet_HMR_6838 in the cytosol. (arm), no gene assigned.
- 3,5-diiodo-L-thyronine + iodide + NADP+ → pmet_HMR_6840 in the cytosol. (arm), no gene assigned.
- 3,5-diiodo-L-thyronine + iodide + NADP+ → pmet_HMR_6841 in the endoplasmic reticulum. (arm), no gene assigned.
- 3,5-diiodo-L-thyronine-beta-D-glucuronoside + UDP → pmet_HMR_6842 in the cytosol. (arm), no gene assigned.
- 3,5-diiodo-L-thyronine + UDP-glucuronate → pmet_HMR_6843 in the endoplasmic reticulum. (arm), no gene assigned.
- 3,5-diiodo-L-thyronine + PAPS → pmet_HMR_6844 in the cytosol. (arm), no gene assigned.
- 3,5-diiodo-L-thyronine + NADPH → pmet_HMR_6848 in the cytosol. (arm), no gene assigned.
- 3,5-diiodo-L-thyronine + NADPH → pmet_HMR_6849 in the endoplasmic reticulum. (arm), no gene assigned.
- 3-monoiodo-L-thyronine + PAPS → pmet_HMR_6850 in the cytosol. (arm), no gene assigned.
- iodide + NADP+ + triiodothyronine → pmet_HMR_6854 in the cytosol. (arm), no gene assigned.
- iodide + NADP+ + triiodothyronine → pmet_HMR_6855 in the endoplasmic reticulum. (arm), no gene assigned.
- 5-S-glutathionyl-L-dopa → pmet_HMR_6883 in the cytosol. (arm), no gene assigned.
- 5-S-glutathionyl-dopachrome hydroquinone → pmet_HMR_6886 in the cytosol. (arm), no gene assigned.
- 5,6-dihydroxyindole-2-carboxylate + O2 → pmet_HMR_6889 in the cytosol. (arm), no gene assigned.
- H2O + SAH → pmet_HMR_3877 in the cytosol. (arm), no gene assigned.
- H2O + homocysteine-thiolactone → pmet_HMR_3920 in the cytosol. (arm), no gene assigned.
- mercaptopyruvate + sulfite → pmet_HMR_3928 in the cytosol. (arm), no gene assigned.
- cystine + H+ + NADPH → pmet_HMR_3995 in the cytosol. (arm), no gene assigned.
- DNA + SAM → pmet_HMR_4072 in the cytosol. (arm), no gene assigned.
- mercaptopyruvate + sulfite → pmet_HMR_6515 in the cytosol. (arm), no gene assigned.
- hydrogen-cyanide + mercaptopyruvate → pmet_HMR_6518 in the cytosol. (arm), no gene assigned.
- 3-mercaptolactate + NAD+ → pmet_HMR_6519 in the cytosol. (arm), no gene assigned.
- hydrogen-cyanide + thiosulfate → pmet_HMR_6520 in the mitochondria. (arm), no gene assigned.
- H2O2 + thiocyanate → pmet_HMR_6523 in the cytosol. (arm), no gene assigned.
- (S)-3-sulfolactate + NAD+ → pmet_HMR_8068 in the cytosol. (arm), no gene assigned.
- DNA + SAM → pmet_HMR_8641 in the nucleus. (arm), no gene assigned.
- 2 GSH + H2O2 → pmet_HMR_4116 in the cytosol. (arm), no gene assigned.
- 2 GSH + H2O2 → pmet_HMR_4120 in the extracellular. (arm), no gene assigned.
- 4.14594e-07 prot_Q96SL4 + pmet_HMR_4120 → GSSG + 2 H2O in the extracellular. (No1), no gene assigned.
- 2.90259e-07 prot_Q06830 + pmet_HMR_4120 → GSSG + 2 H2O in the extracellular. (No2), no gene assigned.
- 2.90259e-07 prot_P30041 + pmet_HMR_4120 → GSSG + 2 H2O in the extracellular. (No3), no gene assigned.
- 2.90259e-07 prot_P30044 + pmet_HMR_4120 → GSSG + 2 H2O in the extracellular. (No4), no gene assigned.
- 4.14594e-07 prot_Q8TED1 + pmet_HMR_4120 → GSSG + 2 H2O in the extracellular. (No5), no gene assigned.
- 2.90259e-07 prot_P30048 + pmet_HMR_4120 → GSSG + 2 H2O in the extracellular. (No6), no gene assigned.
- 3.0525e-06 prot_P36969 + pmet_HMR_4120 → GSSG + 2 H2O in the extracellular. (No7), no gene assigned.
- 2.90259e-07 prot_P32119 + pmet_HMR_4120 → GSSG + 2 H2O in the extracellular. (No8), no gene assigned.
- 4.14594e-07 prot_P18283 + pmet_HMR_4120 → GSSG + 2 H2O in the extracellular. (No9), no gene assigned.
- 4.14594e-07 prot_P22352 + pmet_HMR_4120 → GSSG + 2 H2O in the extracellular. (No10), no gene assigned.
- 4.14594e-07 prot_O75715 + pmet_HMR_4120 → GSSG + 2 H2O in the extracellular. (No11), no gene assigned.
- 4.14594e-07 prot_Q98234 + pmet_HMR_4120 → GSSG + 2 H2O in the extracellular. (No12), no gene assigned.
- 2 GSH + H2O2 → pmet_HMR_4121 in the mitochondria. (arm), no gene assigned.
- GSH + H2O → pmet_HMR_4175 in the cytosol. (arm), no gene assigned.
- GSH + H2O → pmet_HMR_4176 in the extracellular. (arm), no gene assigned.
- 2.41546e-07 prot_P36269 + pmet_HMR_4176 → cys-gly + glutamate in the extracellular. (No1), no gene assigned.
- cys-gly + H2O → pmet_HMR_4329 in the extracellular. (arm), no gene assigned.
- 2.34808e-06 prot_P28838 + pmet_HMR_4329 → cysteine + glycine in the extracellular. (No1), no gene assigned.
- 1.97006e-06 prot_P55786 + pmet_HMR_4329 → cysteine + glycine in the extracellular. (No2), no gene assigned.
- 9.16758e-07 prot_P15144 + pmet_HMR_4329 → cysteine + glycine in the extracellular. (No3), no gene assigned.
- glutamate + L-3-cyanoalanine → pmet_HMR_9572 in the extracellular. (arm), no gene assigned.
- 2.41546e-07 prot_P36269 + pmet_HMR_9572 → CO2 + gamma-glutamyl-3-aminopropiononitrile + H2O in the extracellular. (No1), no gene assigned.
- 2.41546e-07 prot_P19440 + pmet_HMR_9572 → CO2 + gamma-glutamyl-3-aminopropiononitrile + H2O in the extracellular. (No2), no gene assigned.
- 2.41546e-07 prot_Q14390 + pmet_HMR_9572 → CO2 + gamma-glutamyl-3-aminopropiononitrile + H2O in the extracellular. (No3), no gene assigned.
- 2.41546e-07 prot_Q9UJ14 + pmet_HMR_9572 → CO2 + gamma-glutamyl-3-aminopropiononitrile + H2O in the extracellular. (No4), no gene assigned.
- 2.41546e-07 prot_P36268 + pmet_HMR_9572 → CO2 + gamma-glutamyl-3-aminopropiononitrile + H2O in the extracellular. (No5), no gene assigned.
- 2.41546e-07 prot_Q6P531 + pmet_HMR_9572 → CO2 + gamma-glutamyl-3-aminopropiononitrile + H2O in the extracellular. (No6), no gene assigned.
- 2.41546e-07 prot_P19440 + pmet_HMR_4176 → cys-gly + glutamate in the extracellular. (No2), no gene assigned.
- 2.41546e-07 prot_Q14390 + pmet_HMR_4176 → cys-gly + glutamate in the extracellular. (No3), no gene assigned.
- 2.41546e-07 prot_Q9UJ14 + pmet_HMR_4176 → cys-gly + glutamate in the extracellular. (No4), no gene assigned.
- 2.41546e-07 prot_P36268 + pmet_HMR_4176 → cys-gly + glutamate in the extracellular. (No5), no gene assigned.
- 2.41546e-07 prot_Q6P531 + pmet_HMR_4176 → cys-gly + glutamate in the extracellular. (No6), no gene assigned.
- cys-gly + H2O → pmet_HMR_4328 in the cytosol. (arm), no gene assigned.
- gamma-glutamyl-cysteine → pmet_HMR_4708 in the cytosol. (arm), no gene assigned.
- (5-L-glutamyl)-L-amino acid → pmet_HMR_8770 in the extracellular. (arm), no gene assigned.
- 3-amino-propanal + H2O + NADP+ → pmet_HMR_4079 in the cytosol. (arm), no gene assigned.
- carnosine + H2O → pmet_HMR_4427 in the cytosol. (arm), no gene assigned.
- 4-aminobutanal + H2O + NAD+ → pmet_HMR_4688 in the mitochondria. (arm), no gene assigned.
- acrylyl-CoA + H2O → pmet_HMR_4735 in the mitochondria. (arm), no gene assigned.
- 1,3-diaminopropane + H2O + O2 → pmet_HMR_7992 in the cytosol. (arm), no gene assigned.
- 3-amino-propanal + H2O + NAD+ → pmet_HMR_7993 in the cytosol. (arm), no gene assigned.
- ATP + selenate → pmet_HMR_7128 in the cytosol. (arm), no gene assigned.
- adenylylselenate + ATP → pmet_HMR_7129 in the cytosol. (arm), no gene assigned.
- 5 H+ + 3 NADPH + selenite → pmet_HMR_7131 in the cytosol. (arm), no gene assigned.
- ATP + H2O + selenide → pmet_HMR_7132 in the cytosol. (arm), no gene assigned.
- H2O + se-adenosyl-L-selenohomocysteine → pmet_HMR_7136 in the cytosol. (arm), no gene assigned.
- H+ + NADPH + O2 + selenomethionine → pmet_HMR_7138 in the cytosol. (arm), no gene assigned.
- ATP + H+ + H2O + selenomethionine → pmet_HMR_7139 in the cytosol. (arm), no gene assigned.
- DNA + se-adenosylselenomethionine → pmet_HMR_8640 in the nucleus. (arm), no gene assigned.
- 3-methyl-2-oxobutyrate + CoA + NAD+ → pmet_HMR_3748 in the mitochondria. (arm), no gene assigned.
- isobutyryl-CoA + ubiquinone → pmet_HMR_3751 in the mitochondria. (arm), no gene assigned.
- H2O + methacrylyl-CoA → pmet_HMR_3753 in the mitochondria. (arm), no gene assigned.
- 2-methyl-3-oxopropanoate + H2O + NAD+ → pmet_HMR_3759 in the mitochondria. (arm), no gene assigned.
- 4-methyl-2-oxopentanoate + CoA + NAD+ → pmet_HMR_3767 in the mitochondria. (arm), no gene assigned.
- 3-methylcrotonyl-CoA + ATP + H+ + HCO3- → pmet_HMR_3773 in the mitochondria. (arm), no gene assigned.
- 2-oxo-3-methylvalerate + CoA + NAD+ → pmet_HMR_3780 in the mitochondria. (arm), no gene assigned.
- 2-methylbutyryl-CoA + ubiquinone → pmet_HMR_3783 in the mitochondria. (arm), no gene assigned.
- H2O + tiglyl-CoA → pmet_HMR_3785 in the mitochondria. (arm), no gene assigned.
- 2-methyl-3-oxopropanoate + glutamate → pmet_HMR_3792 in the mitochondria. (arm), no gene assigned.
- AMP + propanoyl-CoA → pmet_HMR_3796 in the mitochondria. (arm), no gene assigned.
- (S)-3-hydroxy-2-methylbutyryl-CoA + NAD+ → pmet_HMR_3823 in the mitochondria. (arm), no gene assigned.
- 3-methyl-2-oxobutyrate + lipoamide → pmet_HMR_6416 in the mitochondria. (arm), no gene assigned.
- chitobiose + H2O → pmet_HMR_3988 in the lysosome. (arm), no gene assigned.
- N-acetylglucosamine-1-phosphate + UTP → pmet_HMR_4158 in the cytosol. (arm), no gene assigned.
- glucosamine-6-phosphate + H2O → pmet_HMR_4299 in the cytosol. (arm), no gene assigned.
- ATP + glucosamine → pmet_HMR_4494 in the cytosol. (arm), no gene assigned.
- chitin-component + H2O → pmet_HMR_8375 in the cytosol. (arm), no gene assigned.
- CMP-N-acetylneuraminate + T-antigen → pmet_HMR_7171 in the Golgi apparatus. (arm), no gene assigned.
- core 3 + UDP-N-acetylglucosamine → pmet_HMR_7175 in the Golgi apparatus. (arm), no gene assigned.
- Tn-antigen + UDP-N-acetylglucosamine → pmet_HMR_7180 in the Golgi apparatus. (arm), no gene assigned.
- [protein]-L-serine + UDP-N-acetyl-D-galactosamine → pmet_HMR_7436 in the Golgi apparatus. (arm), no gene assigned.
- Tn-antigen + UDP-galactose → pmet_HMR_7438 in the Golgi apparatus. (arm), no gene assigned.
- T-antigen + UDP-N-acetylglucosamine → pmet_HMR_7440 in the Golgi apparatus. (arm), no gene assigned.
- PPi + trans,trans,cis-geranyl-geranyl-pp → pmet_HMR_1532 in the cytosol. (arm), no gene assigned.
- N-acetyl-D-glucosaminyldiphosphodolichol + UDP-N-acetylglucosamine → pmet_HMR_7265 in the cytosol. (arm), no gene assigned.
- dolichyl-phosphate + GDP-mannose → pmet_HMR_7271 in the cytosol. (arm), no gene assigned.
- dolichyl-D-glucosyl-phosphate + G10599 → pmet_HMR_7281 in the endoplasmic reticulum. (arm), no gene assigned.
- (Glc)3 (GlcNAc)2 (Man)9 (PP-Dol)1 + [protein]-L-asparagine → pmet_HMR_7285 in the endoplasmic reticulum. (arm), no gene assigned.
- (alpha-D-Glucosyl)-(alpha-D-mannosyl)8-beta-D-mannosyl-diacetylchitobiosyl-L-asparagine (protein) + H2O → pmet_HMR_7289 in the endoplasmic reticulum. (arm), no gene assigned.
- glucosyl-(alpha-D-mannosyl)7-beta-D-mannosyl-diacetylchitobiosyl-L-asparagine, isoform C (protein) + H2O → pmet_HMR_7291 in the endoplasmic reticulum. (arm), no gene assigned.
- (alpha-D-mannosyl)8-beta-D-mannosyl-diacetylchitobiosyl-L-asparagine (protein) + H2O → pmet_HMR_7293 in the endoplasmic reticulum. (arm), no gene assigned.
- (alpha-D-mannosyl)8-beta-D-mannosyl-diacetylchitobiosyl-L-asparagine (protein) + H2O → pmet_HMR_7308 in the Golgi apparatus. (arm), no gene assigned.
- (alpha-D-mannosyl)8-beta-D-mannosyl-diacetylchitobiosyl-L-asparagine (protein) + H2O → pmet_HMR_7309 in the Golgi apparatus. (arm), no gene assigned.
- (alpha-D-mannosyl)7-beta-D-mannosyl-diacetylchitobiosyl-L-asparagine, isoform A (protein) + H2O → pmet_HMR_7310 in the Golgi apparatus. (arm), no gene assigned.
- (alpha-D-mannosyl)7-beta-D-mannosyl-diacetylchitobiosyl-L-asparagine, isoform B (protein) + H2O → pmet_HMR_7311 in the Golgi apparatus. (arm), no gene assigned.
- (alpha-D-mannosyl)7-beta-D-mannosyl-diacetylchitobiosyl-L-asparagine, isoform B (protein) + H2O → pmet_HMR_7312 in the Golgi apparatus. (arm), no gene assigned.
- (alpha-D-mannosyl)7-beta-D-mannosyl-diacetylchitobiosyl-L-asparagine, isoform A (protein) + H2O → pmet_HMR_7313 in the Golgi apparatus. (arm), no gene assigned.
- (alpha-D-mannosyl)7-beta-D-mannosyl-diacetylchitobiosyl-L-asparagine, isoform C (protein) + H2O → pmet_HMR_7314 in the Golgi apparatus. (arm), no gene assigned.
- (alpha-D-mannosyl)6-beta-D-mannosyl-diacetylchitobiosyl-L-asparagine (protein) (A) + H2O → pmet_HMR_7315 in the Golgi apparatus. (arm), no gene assigned.
- (alpha-D-mannosyl)6-beta-D-mannosyl-diacetylchitobiosyl-L-asparagine (protein) (B1) + H2O → pmet_HMR_7316 in the Golgi apparatus. (arm), no gene assigned.
- (alpha-D-mannosyl)6-beta-D-mannosyl-diacetylchitobiosyl-L-asparagine (protein) (B2) + H2O → pmet_HMR_7317 in the Golgi apparatus. (arm), no gene assigned.
- (alpha-D-mannosyl)6-beta-D-mannosyl-diacetylchitobiosyl-L-asparagine (protein) (B2) + H2O → pmet_HMR_7318 in the Golgi apparatus. (arm), no gene assigned.
- (alpha-D-mannosyl)6-beta-D-mannosyl-diacetylchitobiosyl-L-asparagine (protein) (C) + H2O → pmet_HMR_7319 in the Golgi apparatus. (arm), no gene assigned.
- (alpha-D-mannosyl)5-beta-D-mannosyl-diacetylchitobiosyl-L-asparagine (protein) (C) + H2O → pmet_HMR_7320 in the Golgi apparatus. (arm), no gene assigned.
- (alpha-D-mannosyl)5-beta-D-mannosyl-diacetylchitobiosyl-L-asparagine (protein) (B1) + H2O → pmet_HMR_7321 in the Golgi apparatus. (arm), no gene assigned.
- (alpha-D-mannosyl)5-beta-D-mannosyl-diacetylchitobiosyl-L-asparagine (protein) (B2) + H2O → pmet_HMR_7322 in the Golgi apparatus. (arm), no gene assigned.
- 2 H2O + nm4masn → pmet_HMR_7324 in the Golgi apparatus. (arm), no gene assigned.
- n2m2masn + UDP-N-acetylglucosamine → pmet_HMR_7327 in the Golgi apparatus. (arm), no gene assigned.
- fn2m2masn + 2 UDP-galactose → pmet_HMR_7333 in the Golgi apparatus. (arm), no gene assigned.
- 2 CMP-N-acetylneuraminate + l2fn2m2masn → pmet_HMR_7334 in the Golgi apparatus. (arm), no gene assigned.
- (alpha-D-mannosyl)2-beta-D-mannosyl-N-acetylglucosamine + 2 H2O → pmet_HMR_7428 in the lysosome. (arm), no gene assigned.
- de-Fuc, GlcNAc removed PA6 (wo peptide linkage) + 2 H2O → pmet_HMR_7576 in the lysosome. (arm), no gene assigned.
- 2 H2O + l2n2m2mn → pmet_HMR_7577 in the lysosome. (arm), no gene assigned.
- 2 H2O + n2m2mn → pmet_HMR_7578 in the lysosome. (arm), no gene assigned.
- H2O + PA6 → pmet_HMR_7580 in the extracellular. (arm), no gene assigned.
- pmet_HMR_7580 + 1.62443e-05 prot_Q9BTY2 → 6-deoxy-L-galactose + de-Fuc form of PA6 in the extracellular. (No1), no gene assigned.
- pmet_HMR_7580 + 1.62443e-05 prot_P04066 → 6-deoxy-L-galactose + de-Fuc form of PA6 in the extracellular. (No2), no gene assigned.
- H2O + PA6 → pmet_HMR_7582 in the lysosome. (arm), no gene assigned.
- 3 H2O + n2m2nmn → pmet_HMR_7587 in the lysosome. (arm), no gene assigned.
- n2m2masn + UDP-N-acetylglucosamine → pmet_HMR_8693 in the Golgi apparatus. (arm), no gene assigned.
- [protein]-L-tyrosine + ATP → pmet_HMR_7617 in the cytosol. (arm), no gene assigned.
- [protein]-tyrosine-phosphate + H2O → pmet_HMR_7618 in the cytosol. (arm), no gene assigned.
- [protein]-L-tyrosine + PAPS → pmet_HMR_7619 in the cytosol. (arm), no gene assigned.
- [protein]-L-arginine + H2O → pmet_HMR_7622 in the cytosol. (arm), no gene assigned.
- albumin + 304 ATP + 304 H2O → pmet_HMR_5259 in the lysosome. (arm), no gene assigned.
- 1.56318e-07 prot_P10619 [extracellular] + pmet_HMR_5259 [lysosome] → 304 ADP [lysosome] + 63 alanine [lysosome] + 27 arginine [lysosome] + 17 asparagine [lysosome] + 36 aspartate [lysosome] + 35 cysteine [lysosome] + 62 glutamate [lysosome] + 20 glutamine [lysosome] + 13 glycine [lysosome] + 16 histidine [lysosome] + 9 isoleucine [lysosome] + 64 leucine [lysosome] + 60 lysine [lysosome] + 7 methionine [lysosome] + 35 phenylalanine [lysosome] + 304 Pi [lysosome] + 24 proline [lysosome] + 28 serine [lysosome] + 29 threonine [lysosome] + 2 tryptophan [lysosome] + 19 tyrosine [lysosome] + 43 valine [lysosome]. (No1), no gene assigned.
- pmet_HMR_5259 [lysosome] + 2.77778e-06 prot_P08311 [extracellular] → 304 ADP [lysosome] + 63 alanine [lysosome] + 27 arginine [lysosome] + 17 asparagine [lysosome] + 36 aspartate [lysosome] + 35 cysteine [lysosome] + 62 glutamate [lysosome] + 20 glutamine [lysosome] + 13 glycine [lysosome] + 16 histidine [lysosome] + 9 isoleucine [lysosome] + 64 leucine [lysosome] + 60 lysine [lysosome] + 7 methionine [lysosome] + 35 phenylalanine [lysosome] + 304 Pi [lysosome] + 24 proline [lysosome] + 28 serine [lysosome] + 29 threonine [lysosome] + 2 tryptophan [lysosome] + 19 tyrosine [lysosome] + 43 valine [lysosome]. (No2), no gene assigned.
- pmet_HMR_5259 [lysosome] + 6.03865e-06 prot_Q99538 [extracellular] → 304 ADP [lysosome] + 63 alanine [lysosome] + 27 arginine [lysosome] + 17 asparagine [lysosome] + 36 aspartate [lysosome] + 35 cysteine [lysosome] + 62 glutamate [lysosome] + 20 glutamine [lysosome] + 13 glycine [lysosome] + 16 histidine [lysosome] + 9 isoleucine [lysosome] + 64 leucine [lysosome] + 60 lysine [lysosome] + 7 methionine [lysosome] + 35 phenylalanine [lysosome] + 304 Pi [lysosome] + 24 proline [lysosome] + 28 serine [lysosome] + 29 threonine [lysosome] + 2 tryptophan [lysosome] + 19 tyrosine [lysosome] + 43 valine [lysosome]. (No3), no gene assigned.
- pmet_HMR_5259 [lysosome] + 4.56871e-05 prot_Q9UBR2 [extracellular] → 304 ADP [lysosome] + 63 alanine [lysosome] + 27 arginine [lysosome] + 17 asparagine [lysosome] + 36 aspartate [lysosome] + 35 cysteine [lysosome] + 62 glutamate [lysosome] + 20 glutamine [lysosome] + 13 glycine [lysosome] + 16 histidine [lysosome] + 9 isoleucine [lysosome] + 64 leucine [lysosome] + 60 lysine [lysosome] + 7 methionine [lysosome] + 35 phenylalanine [lysosome] + 304 Pi [lysosome] + 24 proline [lysosome] + 28 serine [lysosome] + 29 threonine [lysosome] + 2 tryptophan [lysosome] + 19 tyrosine [lysosome] + 43 valine [lysosome]. (No4), no gene assigned.
- pmet_HMR_5259 [lysosome] + 0.000109794 prot_P09668 [extracellular] → 304 ADP [lysosome] + 63 alanine [lysosome] + 27 arginine [lysosome] + 17 asparagine [lysosome] + 36 aspartate [lysosome] + 35 cysteine [lysosome] + 62 glutamate [lysosome] + 20 glutamine [lysosome] + 13 glycine [lysosome] + 16 histidine [lysosome] + 9 isoleucine [lysosome] + 64 leucine [lysosome] + 60 lysine [lysosome] + 7 methionine [lysosome] + 35 phenylalanine [lysosome] + 304 Pi [lysosome] + 24 proline [lysosome] + 28 serine [lysosome] + 29 threonine [lysosome] + 2 tryptophan [lysosome] + 19 tyrosine [lysosome] + 43 valine [lysosome]. (No5), no gene assigned.
- pmet_HMR_5259 [lysosome] + 9.48047e-07 prot_P53634 [extracellular] → 304 ADP [lysosome] + 63 alanine [lysosome] + 27 arginine [lysosome] + 17 asparagine [lysosome] + 36 aspartate [lysosome] + 35 cysteine [lysosome] + 62 glutamate [lysosome] + 20 glutamine [lysosome] + 13 glycine [lysosome] + 16 histidine [lysosome] + 9 isoleucine [lysosome] + 64 leucine [lysosome] + 60 lysine [lysosome] + 7 methionine [lysosome] + 35 phenylalanine [lysosome] + 304 Pi [lysosome] + 24 proline [lysosome] + 28 serine [lysosome] + 29 threonine [lysosome] + 2 tryptophan [lysosome] + 19 tyrosine [lysosome] + 43 valine [lysosome]. (No6), no gene assigned.
- pmet_HMR_5259 [lysosome] + 8.84643e-06 prot_P07339 [extracellular] → 304 ADP [lysosome] + 63 alanine [lysosome] + 27 arginine [lysosome] + 17 asparagine [lysosome] + 36 aspartate [lysosome] + 35 cysteine [lysosome] + 62 glutamate [lysosome] + 20 glutamine [lysosome] + 13 glycine [lysosome] + 16 histidine [lysosome] + 9 isoleucine [lysosome] + 64 leucine [lysosome] + 60 lysine [lysosome] + 7 methionine [lysosome] + 35 phenylalanine [lysosome] + 304 Pi [lysosome] + 24 proline [lysosome] + 28 serine [lysosome] + 29 threonine [lysosome] + 2 tryptophan [lysosome] + 19 tyrosine [lysosome] + 43 valine [lysosome]. (No7), no gene assigned.
- pmet_HMR_5259 [lysosome] + 7.71605e-07 prot_O96009 [extracellular] → 304 ADP [lysosome] + 63 alanine [lysosome] + 27 arginine [lysosome] + 17 asparagine [lysosome] + 36 aspartate [lysosome] + 35 cysteine [lysosome] + 62 glutamate [lysosome] + 20 glutamine [lysosome] + 13 glycine [lysosome] + 16 histidine [lysosome] + 9 isoleucine [lysosome] + 64 leucine [lysosome] + 60 lysine [lysosome] + 7 methionine [lysosome] + 35 phenylalanine [lysosome] + 304 Pi [lysosome] + 24 proline [lysosome] + 28 serine [lysosome] + 29 threonine [lysosome] + 2 tryptophan [lysosome] + 19 tyrosine [lysosome] + 43 valine [lysosome]. (No8), no gene assigned.